Nucleotide metabolism in Homo sapiens
Subsystem of blankName (saracardoso/Metabolic_Models), a genome-scale metabolic model of Homo sapiens. It holds 118 reactions and 159 genes.

reaction | equation | compartment | EC | gene rule | PMID
MAR03965 | dUDP + H2O => dUMP + H+ + Pi | cytosol | 3.6.1.23 | DUT | -
MAR03968 | ADP + dUDP <=> ATP + dUMP | cytosol | 2.7.4.9 | DTYMK | -
MAR03966 | ATP + H2O => AMP + H+ + PPi | mitochondria | 3.6.1.19 | ITPA | -
MAR03967 | CDP + GDP <=> CMP + GTP | cytosol | 2.7.4.14 | CMPK1 | -
MAR03999 | ADP + H2O => AMP + H+ + Pi | extracellular | 3.6.1.5 | ENTPD1 or ENTPD3 or ENTPD8 | 11278936 Closed in the default model.
MAR04024 | ADP + CDP <=> ATP + CMP | cytosol | 2.7.4.14, 2.7.4.25 | CMPK1 | 10462544, 11912132, 132087, 7581800, 8867780
MAR04026 | ADP + CDP <=> ATP + CMP | mitochondria | 2.7.4.14 | CMPK2 | 10462544, 11912132, 132087, 7581800, 8867780
MAR04054 | ATP + thymidine => ADP + dTMP + H+ | cytosol | 2.7.1.21 | TK1 | 1063125, 14519855, 3457791
MAR04061 | H2O + UTP => H+ + Pi + UDP | extracellular | 3.6.1.39, 3.6.1.5 | ENTPD1 or ENTPD3 or ENTPD8 | 15652174, 16752921, 17095758
MAR04083 | adenosine + ATP => ADP + AMP + H+ | mitochondria | - | ADK or DCK | - Closed in the default model.
MAR04136 | GTP + H2O => GDP + H+ + Pi | extracellular | 3.6.5.1, 3.6.5.2, 3.6.5.3, 3.6.5.4, 3.6.5.5, 3.6.5.6 | ENTPD2 or DNM2 or DNM1L or EEF1A2 or DNM1 or ENTPD1 or EFL1 or EEF1A1 or GFM2 or EEF2 or ENTPD3 or GFM1 or CANT1 or TUFM or ENTPD5 or ENTPD8 or ENTPD4 or ENTPD6 or DNM3 | 15652174, 16752921, 17095758
MAR04180 | ATP + cytidine => ADP + CMP + H+ | cytosol | 2.7.1.48 | UCK1 or UCK2 or UCKL1 | 132087, 64250
MAR04185 | ATP + H+ + sulfate => adenylyl sulfate + PPi | cytosol | 2.7.7.4 | PAPSS1 or PAPSS2 | 10679223 Closed in the default model.
MAR04186 | adenylyl sulfate + ATP => ADP + H+ + PAPS | cytosol | 2.7.1.25 | PAPSS1 or PAPSS2 | 10679223, 11931637 Closed in the default model.
MAR04342 | H2O + IDP => H+ + IMP + Pi | extracellular | 3.6.1.5, 3.6.1.6 | ENTPD2 or ENTPD1 or ENTPD3 or CANT1 or ENTPD5 or ENTPD8 or ENTPD4 or ENTPD6 | 15652174, 16752921, 17095758 Closed in the default model.
MAR04344 | 5,6-Dihydrouracil + NAD+ <=> H+ + NADH + uracil | cytosol | 1.3.1.1 | - | 1260500
MAR04680 | 2-deoxy-D-ribose-1-phosphate + uracil <=> deoxyuridine + Pi | cytosol | 2.4.2.3 | UPP2 or UPP1 | 14038100, 14156740, 6198074, 7838140
MAR04641 | ATP + deoxyuridine => ADP + dUMP + H+ | cytosol | 2.7.1.21 | TK1 | 1063125, 16630572, 3457791 Closed in the default model.
MAR04483 | ATP + thymidine => ADP + dTMP + H+ | mitochondria | 2.7.1.21 | TK2 | 1063125, 14519855, 3457791
MAR04516 | dCDP + H2O => dCMP + H+ + Pi | cytosol | 3.6.1.12 | DCTPP1 | 6121703
MAR04507 | dCMP + H2O => dUMP + NH3 | cytosol | 3.5.4.12 | DCTD | 8448179
MAR08450 | dCDP + dGDP <=> dCMP + dGTP | cytosol | 2.7.4.14 | CMPK1 | -
MAR08452 | 2 dCDP <=> dCMP + dCTP | cytosol | 2.7.4.14 | CMPK1 | -
MAR08454 | dADP + dCDP <=> dATP + dCMP | cytosol | 2.7.4.14 | CMPK1 | -
MAR07160 | 0.3 dATP + 0.2 dCTP + 0.2 dGTP + 0.3 dTTP => DNA + PPi | cytosol | 2.7.7.7 | (POLE4 and POLE3) or (POLD1 and POLD3 and POLD2 and POLD4) or (POLA2 and POLA1) or (POLA2 and POLD1 and POLD3 and POLE2 and POLA1 and POLD2 and POLE4 and POLE3 and POLD4 and POLE) or REV3L or POLQ or POLB or POLI or RFC5 or TENT4A or POLK or POLM or POLN or MYBBP1A or POLG or POLL or POLH or POLG2 | -
MAR07163 | DNA + H2O => 0.3 dAMP + 0.2 dCMP + 0.2 dGMP + 0.3 dTMP + H+ | cytosol | 3.1.11.2 | (RAD1 and RAD9A) or ATRIP or TREX2 or TREX1 | - Closed in the default model.
MAR07802 | 2 dADP <=> dAMP + dATP | cytosol | 2.7.4.3 | AK5 | -
MAR07869 | dADP + UDP <=> dATP + UMP | cytosol | 2.7.4.14 | CMPK1 | -
MAR08469 | CDP + dADP <=> CMP + dATP | cytosol | 2.7.4.14 | CMPK1 | -
MAR07863 | CDP + UDP <=> CTP + UMP | cytosol | 2.7.4.14 | CMPK1 | -
MAR07161 | 0.18 ATP + 0.3 CTP + 0.34 GTP + 0.18 UTP => PPi + RNA | cytosol | 2.7.7.6, 2.7.7.19, 2.7.7.52 | (POLR3G or POLR3GL) and (PAPOLA or PAPOLG or TENT2 or PAPOLB) and (TUT7 or TUT4 or TUT1) and POLR2J and POLR3B and POLR2B and POLR3E and POLR1H and POLR1A and POLR2E and POLRMT and POLR2F and POLR3H and POLR2C and POLR2I and MTPAP and POLR1B and POLR3F and POLR1E and POLR2D and POLR2K and POLR3A and POLR3K and POLR2H and POLR2G and POLR3D and POLR1C and POLR2L and POLR2A and POLR3C and POLR1D | - Closed in the default model.
MAR07164 | H2O + RNA => 0.18 AMP + 0.3 CMP + 0.34 GMP + H+ + 0.18 UMP | cytosol | 3.1.11.2 | (RAD1 and RAD9A) or ATRIP or TREX2 or TREX1 | - Closed in the default model.
MAR07865 | 2 UDP <=> UMP + UTP | cytosol | 2.7.4.14 | CMPK1 | -
MAR07867 | GDP + UDP <=> GTP + UMP | cytosol | 2.7.4.14 | CMPK1 | -
MAR07871 | dCDP + UDP <=> dCTP + UMP | cytosol | 2.7.4.14 | CMPK1 | -
MAR08471 | CDP + dCDP <=> CMP + dCTP | cytosol | 2.7.4.14 | CMPK1 | -
MAR07873 | dGDP + UDP <=> dGTP + UMP | cytosol | 2.7.4.14 | CMPK1 | -
MAR08448 | CDP + dGDP <=> CMP + dGTP | cytosol | 2.7.4.14 | CMPK1 | -
MAR08456 | dCDP + UDP <=> dCMP + UTP | cytosol | 2.7.4.14 | CMPK1 | -
MAR08463 | CDP + dCDP <=> CTP + dCMP | cytosol | 2.7.4.14 | CMPK1 | -
MAR08465 | 2 CDP <=> CMP + CTP | cytosol | 2.7.4.14 | CMPK1 | -
MAR08467 | CDP + UDP <=> CMP + UTP | cytosol | 2.7.4.14 | CMPK1 | -
MAR04601 | ATP + deoxyguanosine => ADP + dGMP + H+ | mitochondria | 2.7.1.113 | DGUOK | 15748706
MAR08481 | dADP + dGDP <=> dATP + dGMP | mitochondria | - | - | -
MAR04633 | ATP + deoxyadenosine => ADP + dAMP + H+ | cytosol | 2.7.1.76 | ADA | 11812127, 202960
MAR04806 | 10-formyl-THF + GAR => H+ + N-formyl-GAR + THF | cytosol | 2.1.2.2 | GART | 11381136, 4084560, 9265631
MAR05394 | guanosine + H2O => NH3 + xanthosine | cytosol | 3.5.4.15 | - | 10348987, 14725335 Closed in the default model.
MAR07162 | 0.18 ADP + 0.3 CDP + 0.34 GDP + 0.18 UDP => Pi + RNA | cytosol | 2.7.7.8 | (POLR3G or POLR3GL) and (PAPOLA or PAPOLG or TENT2 or PAPOLB) and (TUT7 or TUT4 or TUT1) and POLR2J and POLR3B and POLR2B and POLR3E and POLR1H and POLR1A and POLR2E and POLRMT and POLR2F and POLR3H and POLR2C and POLR2I and MTPAP and POLR1B and POLR3F and POLR1E and POLR2D and POLR2K and POLR3A and POLR3K and POLR2H and POLR2G and POLR3D and POLR1C and POLR2L and POLR2A and POLR3C and POLR1D | -
MAR07713 | AMP + H2O => adenosine + Pi | lysosome | 3.1.3.5 | NT5C2 or NT5C1A or NT5C3A or NT5C or NT5E or NT5C3B or NT5C1B or NT5M or NT5C1B-RDH14 | - Closed in the default model.
MAR07716 | H2O + UMP => Pi + uridine | lysosome | 3.1.3.5 | NT5C2 or NT5C1A or NT5C3A or NT5C or NT5E or NT5C3B or NT5C1B or NT5M or NT5C1B-RDH14 | - Closed in the default model.
MAR07721 | CMP + H2O => cytidine + Pi | lysosome | 3.1.3.5 | NT5C2 or NT5C1A or NT5C3A or NT5C or NT5E or NT5C3B or NT5C1B or NT5M or NT5C1B-RDH14 | - Closed in the default model.
MAR07725 | dTMP + H2O => Pi + thymidine | lysosome | 3.1.3.- | NT5C2 or NT5C1A or NT5C3A or NT5C or NT5E or NT5C3B or NT5C1B or NT5M or NT5C1B-RDH14 | - Closed in the default model.
MAR07728 | GMP + H2O => guanosine + Pi | lysosome | 3.1.3.5 | NT5C2 or NT5C1A or NT5C3A or NT5C or NT5E or NT5C3B or NT5C1B or NT5M or NT5C1B-RDH14 | - Closed in the default model.
MAR07800 | ADP + GDP <=> AMP + GTP | cytosol | 2.7.4.3 | AK5 | -
MAR07801 | ADP + GDP <=> AMP + GTP | mitochondria | 2.7.4.10 | AK3 | -
MAR07866 | 2 UDP <=> UMP + UTP | nucleus | 2.7.4.14 | CMPK1 | -
MAR07864 | CDP + UDP <=> CTP + UMP | nucleus | 2.7.4.14 | CMPK1 | -
MAR07885 | ADP + CTP => ATP + CDP | nucleus | 2.7.4.6 | NME1-NME2 or NME1 or NME2 | - Closed in the default model.
MAR08449 | CDP + dGDP <=> CMP + dGTP | nucleus | 2.7.4.14 | CMPK1 | -
MAR07874 | dGDP + UDP <=> dGTP + UMP | nucleus | 2.7.4.14 | CMPK1 | -
MAR07888 | ADP + dGTP => ATP + dGDP | nucleus | 2.7.4.6 | NME1-NME2 or NME1 or NME2 | - Closed in the default model.
MAR08451 | dCDP + dGDP <=> dCMP + dGTP | nucleus | 2.7.4.14 | CMPK1 | -
MAR08453 | 2 dCDP <=> dCMP + dCTP | nucleus | 2.7.4.14 | CMPK1 | -
MAR08455 | dADP + dCDP <=> dATP + dCMP | nucleus | 2.7.4.14 | CMPK1 | -
MAR07870 | dADP + UDP <=> dATP + UMP | nucleus | 2.7.4.14 | CMPK1 | -
MAR07892 | ADP + dATP => ATP + dADP | nucleus | 2.7.4.6 | NME1-NME2 or NME1 or NME2 | - Closed in the default model.
MAR08470 | CDP + dADP <=> CMP + dATP | nucleus | 2.7.4.14 | CMPK1 | -
MAR07868 | GDP + UDP <=> GTP + UMP | nucleus | 2.7.4.14 | CMPK1 | -
MAR07872 | dCDP + UDP <=> dCTP + UMP | nucleus | 2.7.4.14 | CMPK1 | -
MAR07891 | ADP + dCTP => ATP + dCDP | nucleus | 2.7.4.6 | NME1-NME2 or NME1 or NME2 | - Closed in the default model.
MAR08457 | dCDP + UDP <=> dCMP + UTP | nucleus | 2.7.4.14 | CMPK1 | -
MAR08459 | ADP + dCDP <=> ATP + dCMP | nucleus | 2.7.4.14 | CMPK1 | -
MAR08460 | CDP + dCDP <=> CTP + dCMP | nucleus | 2.7.4.14 | CMPK1 | -
MAR08466 | 2 CDP <=> CMP + CTP | nucleus | 2.7.4.14 | CMPK1 | -
MAR08462 | dCDP + GDP <=> dCMP + GTP | nucleus | 2.7.4.14 | CMPK1 | -
MAR08478 | ADP + dCMP + H+ <=> ATP + deoxycytidine | nucleus | 2.7.1.74 | DCK | -
MAR08479 | dCMP + H+ + UDP <=> deoxycytidine + UTP | nucleus | 2.7.1.74 | DCK | -
MAR08480 | deoxycytidine + H2O => deoxyuridine + NH3 | nucleus | 3.5.4.5 | AICDA | - Closed in the default model.
MAR07884 | ADP + UTP => ATP + UDP | nucleus | 2.7.4.6 | NME1-NME2 or NME1 or NME2 | - Closed in the default model.
MAR08468 | CDP + UDP <=> CMP + UTP | nucleus | 2.7.4.14 | CMPK1 | -
MAR08472 | CDP + dCDP <=> CMP + dCTP | nucleus | 2.7.4.14 | CMPK1 | -
MAR07876 | ADP + UDP <=> ATP + UMP | nucleus | 2.7.4.14 | CMPK1 | -
MAR08458 | ADP + CDP <=> ATP + CMP | nucleus | 2.7.4.14 | CMPK1 | -
MAR08464 | CDP + GDP <=> CMP + GTP | nucleus | 2.7.4.14 | CMPK1 | -
MAR07875 | ADP + UDP <=> ATP + UMP | mitochondria | 2.7.4.14 | CMPK2 | -
MAR07717 | H2O + UMP => Pi + uridine | mitochondria | - | NT5C2 or NT5C1A or NT5C3A or NT5C or NT5E or NT5C3B or NT5C1B or NT5M or NT5C1B-RDH14 | -
MAR07878 | ADP + dITP => ATP + dIDP | cytosol | 2.7.4.6 | NME1-NME2 or NME3 or NME4 or NME5 or NME7 or NME6 or NME1 or NME2 | - Closed in the default model.
MAR07879 | dITP + H2O => dIMP + H+ + PPi | cytosol | 3.6.1.19 | ITPA | -
MAR07880 | dIMP + H2O => deoxyinosine + Pi | cytosol | 3.1.3.- | NT5C | -
MAR07881 | ADP + dITP => ATP + dIDP | nucleus | 2.7.4.6 | NME1-NME2 or NME1 or NME2 | - Closed in the default model.
MAR07882 | ADP + GTP => ATP + GDP | nucleus | 2.7.4.6 | NME1-NME2 or NME1 or NME2 | - Closed in the default model.
MAR07883 | ADP + UTP <=> ATP + UDP | mitochondria | 2.7.4.6 | NME1-NME2 or NME3 or NME4 or NME5 or NME7 or AK9 or NME6 or NME1 or NME2 | -
MAR07886 | ADP + dTTP => ATP + dTDP | mitochondria | 2.7.4.6 | NME1-NME2 or NME3 or NME4 or NME5 or NME7 or AK9 or NME6 or NME1 or NME2 | - Closed in the default model.
MAR07887 | ADP + dTTP => ATP + dTDP | nucleus | 2.7.4.6 | NME1-NME2 or NME1 or NME2 | - Closed in the default model.
MAR07889 | ADP + dUTP => ATP + dUDP | nucleus | 2.7.4.6 | NME1-NME2 or NME1 or NME2 | - Closed in the default model.
MAR07890 | ADP + dCTP => ATP + dCDP | mitochondria | 2.7.4.6 | NME1-NME2 or NME3 or NME4 or NME5 or NME7 or AK9 or NME6 or NME1 or NME2 | - Closed in the default model.
MAR07893 | ADP + ITP => ATP + IDP | nucleus | 2.7.4.6 | NME1-NME2 or NME1 or NME2 | - Closed in the default model.
MAR08083 | cGMP + H2O => GMP + H+ | nucleus | 3.1.4.35 | PDE4A or PDE8A or PDE6C or PDE4C or PDE10A or PDE8B or PDE4D or PDE1A or PDE1B or PDE11A or PDE6A or PDE6B or IL18BP or PDE5A or PDE6H or PDE3B or PDE1C or PDE6D or PDE9A or PDE7B or PDE3A or PDE4B or PDE6G or PDE2A or PDE7A | - Closed in the default model.
MAR08085 | cGMP + H2O => GMP + H+ | Golgi apparatus | 3.1.4.17 | PDE4A or PDE8A or PDE6C or PDE4C or PDE10A or PDE8B or PDE4D or PDE1A or PDE1B or PDE11A or PDE6A or PDE6B or IL18BP or PDE5A or PDE6H or PDE3B or PDE1C or PDE6D or PDE9A or PDE7B or PDE3A or PDE4B or PDE6G or PDE2A or PDE7A | - Closed in the default model.
MAR08087 | cAMP + H2O => AMP + H+ | Golgi apparatus | 3.1.4.17 | PDE4A or PDE8A or PDE6C or PDE4C or PDE10A or PDE8B or PDE4D or PDE1A or PDE1B or PDE11A or PDE6A or PDE6B or IL18BP or PDE5A or PDE6H or PDE3B or PDE1C or PDE6D or PDE9A or PDE7B or PDE3A or PDE4B or PDE6G or PDE2A or PDE7A | - Closed in the default model.
MAR08443 | ADP-glucose + H2O => AMP + glucose-1-phosphate + 2 H+ | cytosol | 3.6.1.13 | NUDT5 or ADPRM or NUDT9 | - Closed in the default model.
MAR08444 | ADP-mannose + H2O => AMP + 2 H+ + mannose-1-phosphate | cytosol | 3.6.1.13 | NUDT5 or ADPRM or NUDT9 | - Closed in the default model.
MAR08445 | ATP + cytidine => ADP + CMP + H+ | mitochondria | - | UCK1 or UCK2 or UCKL1 | -
MAR08446 | cytidine + H2O => NH3 + uridine | nucleus | 3.5.4.5 | AICDA | - Closed in the default model.
MAR08461 | dCDP + GDP => dCMP + GTP | cytosol | 2.7.4.3 | AK5 | - Closed in the default model.
MAR08473 | deoxyadenosine + H2O => deoxyinosine + NH3 | extracellular | 3.5.4.4 | ADA | -
MAR08474 | ATP + 2 H2O => AMP + 2 H+ + 2 Pi | extracellular | 3.6.1.5, 3.6.1.6, 3.6.1.42 | ENTPD2 or ENTPD1 or ENTPD3 or CANT1 or ENTPD5 or ENTPD8 or ENTPD4 or ENTPD6 | - Closed in the default model.
MAR08477 | ADP + dCMP + H+ <=> ATP + deoxycytidine | mitochondria | - | DCK | -
MAR08482 | H+ + NADPH + oxidized thioredoxin => NADP+ + thioredoxin | mitochondria | 1.8.1.9 | TXNRD2 or TXNRD3 or TXNRD1 | - Closed in the default model.
MAR08483 | dUTP + H2O => dUMP + H+ + PPi | nucleus | 3.6.1.23 | DUT | -
MAR08485 | H2O + UDP => H+ + Pi + UMP | Golgi apparatus | 3.6.1.6 | CANT1 or ENTPD4 or ENTPD6 | -
MAR08486 | adenosine + Pi => adenine + ribose-1-phosphate | cytosol | 2.4.2.1 | PNP | - Closed in the default model.
MAR08487 | H2O + UMP => Pi + uridine | extracellular | 3.1.3.5 | NT5C3A or NT5E | - Closed in the default model.
MAR08488 | H2O + XTP => H+ + PPi + xanthosine-5-phosphate | cytosol | 3.6.1.19 | ITPA | -
MAR08489 | H2O + ITP => H+ + IMP + PPi | cytosol | 3.6.1.19 | ITPA | -
MAR04640 | ATP + dUMP => ADP + dUDP | mitochondria | 2.7.4.4, 2.7.4.9 | DTYMK | 13363863, 13363863
MAR06625 | ATP + deoxyuridine => ADP + dUMP + H+ | mitochondria | 2.7.1.21 | TK2 | - Closed in the default model.
MAR06626 | dUMP + H2O => deoxyuridine + Pi | mitochondria | 3.1.3.- | NT5C or NT5M | - Closed in the default model.

Genes: DUT, ITPA, CMPK1, DTYMK, ENTPD1, ENTPD3, ENTPD8, CMPK2, TK1, ADK, DCK, ENTPD2, DNM2, DNM1L, EEF1A2, DNM1, EFL1, EEF1A1, GFM2, EEF2, GFM1, CANT1, TUFM, ENTPD5, ENTPD4, ENTPD6, DNM3, UCK1, UCK2, UCKL1, PAPSS1, PAPSS2, TK2, DCTD, DCTPP1, DGUOK, ADA, UPP2, UPP1, GART, NT5C, NT5M, POLE4, POLE3, POLD1, POLD3, POLD2, POLD4, POLA2, POLA1, POLE2, POLE, REV3L, POLQ, POLB, POLI, RFC5, TENT4A, POLK, POLM, POLN, MYBBP1A, POLG, POLL, POLH, POLG2, POLR3G, POLR3GL, PAPOLA, PAPOLG, TENT2, PAPOLB, TUT7, TUT4, TUT1, POLR2J, POLR3B, POLR2B, POLR3E, POLR1H, POLR1A, POLR2E, POLRMT, POLR2F, POLR3H, POLR2C, POLR2I, MTPAP, POLR1B, POLR3F, POLR1E, POLR2D, POLR2K, POLR3A, POLR3K, POLR2H, POLR2G, POLR3D, POLR1C, POLR2L, POLR2A, POLR3C, POLR1D, RAD1, RAD9A, ATRIP, TREX2, TREX1, NT5C2, NT5C1A, NT5C3A, NT5E, NT5C3B, NT5C1B, NT5C1B-RDH14, AK5, AK3, NME1-NME2, NME3, NME4, NME5, NME7, NME6, NME1, NME2, AK9, PDE4A, PDE8A, PDE6C, PDE4C, PDE10A, PDE8B, PDE4D, PDE1A, PDE1B, PDE11A, PDE6A, PDE6B, IL18BP, PDE5A, PDE6H, PDE3B, PDE1C, PDE6D, PDE9A, PDE7B, PDE3A, PDE4B, PDE6G, PDE2A, PDE7A, NUDT5, ADPRM, NUDT9, AICDA, TXNRD2, TXNRD3, TXNRD1, PNP